A KEGG organism pathway
Organism: Mycobacterium marinum E11 (Prokaryotes > Bacteria > Actinomycetota > Mycobacterium)
Genes are placed on KEGG's reference pathway by orthology. The organism may not use every step.

Reactions:
UDP-N-acetyl-alpha-D-glucosamine => UDP-N-acetyl-3-(1-carboxyvinyl)-D-glucosamine. Phosphoenolpyruvate + UDP-N-acetyl-alpha-D-glucosamine <=> UDP-N-acetyl-3-(1-carboxyvinyl)-D-glucosamine + Orthophosphate (R00660, EC 2.5.1.7). Catalysed by UDP-N-acetylglucosamine 1-carboxyvinyltransferase: murA (MMARE11_38930).
UDP-N-acetyl-3-(1-carboxyvinyl)-D-glucosamine => UDP-N-acetylmuramate. UDP-N-acetylmuramate + NAD+ <=> UDP-N-acetyl-3-(1-carboxyvinyl)-D-glucosamine + NADH + H+ (R03191, EC 1.3.1.98). Catalysed by UDP-N-acetylmuramate dehydrogenase: murB (MMARE11_07570).
UDP-N-acetylmuramate => UDP-N-acetylmuramoyl-L-alanine. ATP + UDP-N-acetylmuramate + L-Alanine <=> ADP + Orthophosphate + UDP-N-acetylmuramoyl-L-alanine (R03193, EC 6.3.2.8). Catalysed by UDP-N-acetylmuramate--alanine ligase: murC (MMARE11_30920).
UDP-N-acetylmuramoyl-L-alanine => UDP-N-acetylmuramoyl-L-alanyl-D-glutamate. ATP + UDP-N-acetylmuramoyl-L-alanine + D-Glutamate <=> ADP + Orthophosphate + UDP-N-acetylmuramoyl-L-alanyl-D-glutamate (R02783, EC 6.3.2.9). Catalysed by UDP-N-acetylmuramoylalanine--D-glutamate ligase: murD (MMARE11_30950).
UDP-N-acetylmuramoyl-L-alanyl-gamma-D-glutamyl-L-lysine + D-Alanyl-D-alanine => UDPMurNAc(oyl-L-Ala-D-gamma-Glu-L-Lys-D-Ala-D-Ala). ATP + UDP-N-acetylmuramoyl-L-alanyl-gamma-D-glutamyl-L-lysine + D-Alanyl-D-alanine <=> ADP + Orthophosphate + UDPMurNAc(oyl-L-Ala-D-gamma-Glu-L-Lys-D-Ala-D-Ala) (R04573, EC 6.3.2.10). Catalysed by UDP-N-acetylmuramoyl-tripeptide--D-alanyl-D-alanine ligase: murF (MMARE11_30970).
UDPMurNAc(oyl-L-Ala-D-gamma-Glu-L-Lys-D-Ala-D-Ala) + di-trans,poly-cis-Undecaprenyl phosphate => MurAc(oyl-L-Ala-D-gamma-Glu-L-Lys-D-Ala-D-Ala)-diphospho-undecaprenol. UDPMurNAc(oyl-L-Ala-D-gamma-Glu-L-Lys-D-Ala-D-Ala) + di-trans,poly-cis-Undecaprenyl phosphate <=> UMP + MurAc(oyl-L-Ala-D-gamma-Glu-L-Lys-D-Ala-D-Ala)-diphospho-undecaprenol (R05629, EC 2.7.8.13). Catalysed by phospho-N-acetylmuramoyl-pentapeptide-transferase: murX (MMARE11_30960).
MurAc(oyl-L-Ala-D-gamma-Glu-L-Lys-D-Ala-D-Ala)-diphospho-undecaprenol => Undecaprenyl-diphospho-N-acetylmuramoyl-(N-acetylglucosamine)-L-alanyl-gamma-D-glutamyl-L-lysyl-D-alanyl-D-alanine. MurAc(oyl-L-Ala-D-gamma-Glu-L-Lys-D-Ala-D-Ala)-diphospho-undecaprenol + UDP-N-acetyl-alpha-D-glucosamine <=> Undecaprenyl-diphospho-N-acetylmuramoyl-(N-acetylglucosamine)-L-alanyl-gamma-D-glutamyl-L-lysyl-D-alanyl-D-alanine + UDP (R05662, EC 2.4.1.227). Catalysed by UDP-N-acetylglucosamine--N-acetylmuramyl-(pentapeptide) pyrophosphoryl-undecaprenol N-acetylglucosamine transferase: murG (MMARE11_30930).
Undecaprenyl-diphospho-N-acetylmuramoyl-(N-acetylglucosamine)-L-alanyl-gamma-D-glutamyl-L-lysyl-D-alanyl-D-alanine => Undecaprenyl-diphospho-N-acetylmuramoyl-(N-acetylglucosamine)-L-alanyl-D-isoglutaminyl-L-lysyl-D-alanyl-D-alanine. ATP + Undecaprenyl-diphospho-N-acetylmuramoyl-(N-acetylglucosamine)-L-alanyl-gamma-D-glutamyl-L-lysyl-D-alanyl-D-alanine + Ammonia <=> ADP + Orthophosphate + Undecaprenyl-diphospho-N-acetylmuramoyl-(N-acetylglucosamine)-L-alanyl-D-isoglutaminyl-L-lysyl-D-alanyl-D-alanine (R05030, EC 6.3.5.13). Catalysed by lipid II isoglutaminyl synthase (glutamine-hydrolysing): cobQ2 (MMARE11_50530); lipid II isoglutaminyl synthase (glutamine-hydrolysing): MMARE11_50520.
UDP-N-acetylmuramoyl-L-alanyl-D-glutamate => UDP-N-acetylmuramoyl-L-alanyl-gamma-D-glutamyl-meso-2,6-diaminopimelate. ATP + UDP-N-acetylmuramoyl-L-alanyl-D-glutamate + meso-2,6-Diaminoheptanedioate <=> ADP + Orthophosphate + UDP-N-acetylmuramoyl-L-alanyl-gamma-D-glutamyl-meso-2,6-diaminopimelate (R02788, EC 6.3.2.13). Catalysed by UDP-N-acetylmuramoyl-L-alanyl-D-glutamate--2,6-diaminopimelate ligase: murE (MMARE11_30980).
UDP-N-acetylmuramoyl-L-alanyl-gamma-D-glutamyl-meso-2,6-diaminopimelate + D-Alanyl-D-alanine => UDP-N-acetylmuramoyl-L-alanyl-D-glutamyl-6-carboxy-L-lysyl-D-alanyl-D-alanine. ATP + UDP-N-acetylmuramoyl-L-alanyl-gamma-D-glutamyl-meso-2,6-diaminopimelate + D-Alanyl-D-alanine <=> ADP + Orthophosphate + UDP-N-acetylmuramoyl-L-alanyl-D-glutamyl-6-carboxy-L-lysyl-D-alanyl-D-alanine (R04617, EC 6.3.2.10). Catalysed by UDP-N-acetylmuramoyl-tripeptide--D-alanyl-D-alanine ligase: murF.
UDP-N-acetylmuramoyl-L-alanyl-D-glutamyl-6-carboxy-L-lysyl-D-alanyl-D-alanine + di-trans,poly-cis-Undecaprenyl phosphate => Undecaprenyl-diphospho-N-acetylmuramoyl-L-alanyl-D-glutamyl-meso-2,6-diaminopimeloyl-D-alanyl-D-alanine. UDP-N-acetylmuramoyl-L-alanyl-D-glutamyl-6-carboxy-L-lysyl-D-alanyl-D-alanine + di-trans,poly-cis-Undecaprenyl phosphate <=> UMP + Undecaprenyl-diphospho-N-acetylmuramoyl-L-alanyl-D-glutamyl-meso-2,6-diaminopimeloyl-D-alanyl-D-alanine (R05630, EC 2.7.8.13). Catalysed by phospho-N-acetylmuramoyl-pentapeptide-transferase: murX.
Undecaprenyl-diphospho-N-acetylmuramoyl-L-alanyl-D-glutamyl-meso-2,6-diaminopimeloyl-D-alanyl-D-alanine => Undecaprenyl-diphospho-N-acetylmuramoyl-(N-acetylglucosamine)-L-alanyl-D-glutamyl-meso-2,6-diaminopimeloyl-D-alanyl-D-alanine. Undecaprenyl-diphospho-N-acetylmuramoyl-L-alanyl-D-glutamyl-meso-2,6-diaminopimeloyl-D-alanyl-D-alanine + UDP-N-acetyl-alpha-D-glucosamine <=> Undecaprenyl-diphospho-N-acetylmuramoyl-(N-acetylglucosamine)-L-alanyl-D-glutamyl-meso-2,6-diaminopimeloyl-D-alanyl-D-alanine + UDP (R05032, EC 2.4.1.227). Catalysed by UDP-N-acetylglucosamine--N-acetylmuramyl-(pentapeptide) pyrophosphoryl-undecaprenol N-acetylglucosamine transferase: murG.
UDP-N-acetyl-3-(1-carboxyvinyl)-D-glucosamine => UDP-N-acetylmuramate. UDP-N-acetylmuramate + NADP+ <=> UDP-N-acetyl-3-(1-carboxyvinyl)-D-glucosamine + NADPH + H+ (R03192, EC 1.3.1.98). Catalysed by UDP-N-acetylmuramate dehydrogenase: murB.
D-Alanine <=> D-Alanyl-D-alanine. ATP + 2 D-Alanine <=> ADP + Orthophosphate + D-Alanyl-D-alanine (R01150, EC 6.3.2.4). Catalysed by D-alanine-D-alanine ligase: ddlA (MMARE11_16520).
di-trans,poly-cis-Undecaprenyl diphosphate => di-trans,poly-cis-Undecaprenyl phosphate. di-trans,poly-cis-Undecaprenyl diphosphate + H2O <=> di-trans,poly-cis-Undecaprenyl phosphate + Orthophosphate (R05627, EC 3.6.1.27). Catalysed by undecaprenyl-diphosphatase: MMARE11_30380.

Other genes on the map:
pbpA (MMARE11_00180): penicillin-binding protein PbpA [K05364]
rodA (MMARE11_00190): cell division protein RodA [K03588; EC 2.4.99.28]
dacC (MMARE11_11520): penicillin-binding protein DacC [K07258; EC 3.4.16.4]
dacB (MMARE11_17240): D-alanyl-D-alanine carboxypeptidase DacB [K07258; EC 3.4.16.4]
ftsW (MMARE11_30940): FtsW-like protein FtsW [K03588; EC 2.4.99.28]
pbpB (MMARE11_31000): penicillin-binding membrane protein PbpB [K03587; EC 3.4.16.4]
dacB1 (MMARE11_49490): D-alanyl-D-alanine carboxypeptidase DacB1 [K07259; EC 3.4.16.4, 3.4.21.-]

Compounds on the reference map, across all species:
UDP-N-acetyl-alpha-D-glucosamine; D-Alanine; trans,trans-Farnesyl diphosphate; UDP-N-acetylmuramoyl-L-alanyl-D-glutamate; D-Alanyl-D-alanine; UDP-N-acetylmuramate; UDP-N-acetylmuramoyl-L-alanine; di-trans,poly-cis-Undecaprenyl diphosphate; UDP-N-acetyl-3-(1-carboxyvinyl)-D-glucosamine; UDPMurNAc(oyl-L-Ala-D-gamma-Glu-L-Lys-D-Ala-D-Ala); MurAc(oyl-L-Ala-D-gamma-Glu-L-Lys-D-Ala-D-Ala)-diphospho-undecaprenol; UDP-N-acetylmuramoyl-L-alanyl-gamma-D-glutamyl-meso-2,6-diaminopimelate; UDP-N-acetylmuramoyl-L-alanyl-D-glutamyl-6-carboxy-L-lysyl-D-alanyl-D-alanine; UDP-N-acetylmuramoyl-L-alanyl-gamma-D-glutamyl-L-lysine; Undecaprenyl-diphospho-N-acetylmuramoyl-(N-acetylglucosamine)-L-alanyl-gamma-D-glutamyl-L-lysyl-D-alanyl-D-alanine; Undecaprenyl-diphospho-N-acetylmuramoyl-(N-acetylglucosamine)-L-alanyl-D-isoglutaminyl-L-lysyl-D-alanyl-D-alanine; Undecaprenyl-diphospho-N-acetylmuramoyl-(N-acetylglucosamine)-L-alanyl-D-isoglutaminyl-L-lysyl-(glycyl)5-D-alanyl-D-alanine; Crosslinked peptidoglycan; Undecaprenyl-diphospho-N-acetylmuramoyl-L-alanyl-D-glutamyl-meso-2,6-diaminopimeloyl-D-alanyl-D-alanine; Undecaprenyl-diphospho-N-acetylmuramoyl-(N-acetylglucosamine)-L-alanyl-D-glutamyl-meso-2,6-diaminopimeloyl-D-alanyl-D-alanine; Undecaprenyl-diphospho-N-acetylmuramoyl-(N-acetylglucosamine)-L-alanyl-D-isoglutaminyl-L-lysyl-(glycyl)-D-alanyl-D-alanine; Undecaprenyl-diphospho-N-acetylmuramoyl-(N-acetylglucosamine)-L-alanyl-D-isoglutaminyl-L-lysyl-(glycyl)3-D-alanyl-D-alanine; Undecaprenyl-diphospho-N-acetylmuramoyl-(N-acetylglucosamine)-L-alanyl-gamma-D-glutamyl-L-lysyl-(L-alanyl-L-alanyl)-D-alanyl-D-alanine; Undecaprenyl-diphospho-N-acetylmuramoyl-(N-acetylglucosamine)-L-alanyl-gamma-D-glutamyl-L-lysyl-(L-alanyl)-D-alanyl-D-alanine; di-trans,poly-cis-Undecaprenyl phosphate; di-trans,poly-cis-Undecaprenol; UDP-N-acetyl-alpha-D-muramoyl-L-alanyl-L-glutamate

Name of this pathway: Peptidoglycan biosynthesis - Mycobacterium marinum E11
KEGG pathway mmae00550
Class: Metabolism > Glycan biosynthesis and metabolism

Peptidoglycan is a macromolecule made of long aminosugar strands cross-linked by short peptides. It forms the cell wall in bacteria surrounding the cytoplasmic membrane. The glycan strands are typically comprised of repeating N-acetylglucosamine (GlcNAc) and N-acetylmuramic acid (MurNAc) disaccharides. Each MurNAc is linked to a peptide of three to five amino acid residues. Disaccharide subunits are first assembled on the cytoplasmic side of the bacterial membrane on a polyisoprenoid anchor (lipid I and II). Polymerization of disaccharide subunits by transglycosylases and cross-linking of glycan strands by transpeptidases occur on the other side of the membrane. Bacterial cell wall biosynthesis inhibitors form a major class of antibiotics.

Related pathways:
D-Amino acid metabolism; Amino sugar and nucleotide sugar metabolism; Terpenoid backbone biosynthesis
